EMBL GEMs Bacillus clausii KSM K16: Fatty Acid Metabolism
Organism: Bacillus clausii KSM K16
3 reactions.
The model file names no subsystems; reactions are grouped by the subsystem or pathway that their identifiers have in BiGG, VMH, KEGG or MetaCyc, so a group may be only a fragment of its pathway.

- ATP + 7 CoA + 6 FAD + 6 H2O + 6 NAD+ + Tetradecanoate (n-C14:0) => 7 Acetyl-CoA + AMP + 6 FADH2 + 6 H+ + 6 NADH + Diphosphate in the cytosol. Fatty acid oxidation (tetradecanoate), no gene assigned.
- 4 H+ + Malonyl-CoA + 3 NADPH + O2 + Tetradecanoate (n-C14:0) => CO2 + CoA + 3 H2O + Hexadecenoate (n-C16:1) + 3 NADP+ in the cytosol. Fatty acid synthase  n C161, no gene assigned.
- ATP + 8 CoA + 6 FAD + 7 H2O + Hexadecenoate (n-C16:1) + 7 NAD+ => 8 Acetyl-CoA + AMP + 6 FADH2 + 7 H+ + 7 NADH + Diphosphate in the cytosol. FAO11, no gene assigned.